One subsystem of Path2Models BMID000000141084, a genome-scale metabolic model of Stackebrandtia nassauensis (strain DSM 44728 / NRRL B-16338 / NBRC 102104 / LLR-40K-21): 9 reactions and 16 genes.
The model assigns no subsystems; reactions are grouped by the KEGG pathway of their KEGG reaction, so a group may be only a fragment of its pathway. Arrows are two-way because the pipeline did not curate directions.

reaction | equation | compartment | EC | gene rule | PMID
R07899 | CoA + OPC4-3-ketoacyl-CoA <=> acetyl-CoA(4-) + jasmonoyl-CoA | intracellular | 2.3.1.16 | Snas_2379 or MetaCyc_GHHC_968_MONOMER or MetaCyc_GHHC_2401_MONOMER or MetaCyc_GHHC_3045_MONOMER or MetaCyc_GHHC_3918_MONOMER | -
R07895 | CoA + OPC6-3-ketoacyl-CoA <=> acetyl-CoA(4-) + OPC4-CoA | intracellular | 2.3.1.16 | Snas_2379 or MetaCyc_GHHC_968_MONOMER or MetaCyc_GHHC_2401_MONOMER or MetaCyc_GHHC_3045_MONOMER or MetaCyc_GHHC_3918_MONOMER | -
R07891 | CoA + OPC8-3-ketoacyl-CoA <=> acetyl-CoA(4-) + OPC6-CoA | intracellular | 2.3.1.16 | Snas_2379 or MetaCyc_GHHC_968_MONOMER or MetaCyc_GHHC_2401_MONOMER or MetaCyc_GHHC_3045_MONOMER or MetaCyc_GHHC_3918_MONOMER | -
R07889 | H2O + OPC8-trans-2-enoyl-CoA <=> OPC8-3-hydroxyacyl-CoA | intracellular | 4.2.1.17, 4.2.1.74 | MetaCyc_GHHC_114_MONOMER or MetaCyc_GHHC_713_MONOMER or MetaCyc_GHHC_1519_MONOMER or MetaCyc_GHHC_3885_MONOMER or MetaCyc_GHHC_4883_MONOMER or MetaCyc_GHHC_5497_MONOMER or MetaCyc_GHHC_5953_MONOMER | -
R07890 | H(+) + NADH(2-) + OPC8-3-ketoacyl-CoA <=> OPC8-3-hydroxyacyl-CoA + NAD(+) | intracellular | 1.1.1.211, 1.1.1.35 | MetaCyc_GHHC_2400_MONOMER or MetaCyc_GHHC_3917_MONOMER or MetaCyc_GHHC_1618_MONOMER or MetaCyc_GHHC_5952_MONOMER | -
R07898 | H(+) + NADH(2-) + OPC4-3-ketoacyl-CoA <=> OPC4-3-hydroxyacyl-CoA + NAD(+) | intracellular | 1.1.1.211, 1.1.1.35 | MetaCyc_GHHC_2400_MONOMER or MetaCyc_GHHC_3917_MONOMER or MetaCyc_GHHC_1618_MONOMER or MetaCyc_GHHC_5952_MONOMER | -
R07897 | H2O + OPC4-trans-2-enoyl-CoA <=> OPC4-3-hydroxyacyl-CoA | intracellular | 4.2.1.17, 4.2.1.74 | MetaCyc_GHHC_114_MONOMER or MetaCyc_GHHC_713_MONOMER or MetaCyc_GHHC_1519_MONOMER or MetaCyc_GHHC_3885_MONOMER or MetaCyc_GHHC_4883_MONOMER or MetaCyc_GHHC_5497_MONOMER or MetaCyc_GHHC_5953_MONOMER | -
R07894 | H(+) + NADH(2-) + OPC6-3-ketoacyl-CoA <=> OPC6-3-hydroxyacyl-CoA + NAD(+) | intracellular | 1.1.1.211, 1.1.1.35 | MetaCyc_GHHC_2400_MONOMER or MetaCyc_GHHC_3917_MONOMER or MetaCyc_GHHC_1618_MONOMER or MetaCyc_GHHC_5952_MONOMER | -
R07893 | H2O + OPC6-trans-2-enoyl-CoA <=> OPC6-3-hydroxyacyl-CoA | intracellular | 4.2.1.17, 4.2.1.74 | MetaCyc_GHHC_114_MONOMER or MetaCyc_GHHC_713_MONOMER or MetaCyc_GHHC_1519_MONOMER or MetaCyc_GHHC_3885_MONOMER or MetaCyc_GHHC_4883_MONOMER or MetaCyc_GHHC_5497_MONOMER or MetaCyc_GHHC_5953_MONOMER | -

Genes: Snas_2379, MetaCyc_GHHC_968_MONOMER, MetaCyc_GHHC_2401_MONOMER, MetaCyc_GHHC_3045_MONOMER, MetaCyc_GHHC_3918_MONOMER, MetaCyc_GHHC_114_MONOMER, MetaCyc_GHHC_713_MONOMER, MetaCyc_GHHC_1519_MONOMER, MetaCyc_GHHC_3885_MONOMER, MetaCyc_GHHC_4883_MONOMER, MetaCyc_GHHC_5497_MONOMER, MetaCyc_GHHC_5953_MONOMER, MetaCyc_GHHC_2400_MONOMER, MetaCyc_GHHC_3917_MONOMER, MetaCyc_GHHC_1618_MONOMER, MetaCyc_GHHC_5952_MONOMER

Subsystem: alpha-Linolenic acid metabolism